bin7.mdl (vicru93/Community-scale-metabolic-modelling-in-AD): Lysine biosynthesis
Organism: an organism or community that the file does not name
10 reactions and 10 genes.
The model file names no subsystems; reactions are grouped by the subsystem or pathway that their identifiers have in BiGG, VMH, KEGG or MetaCyc, so a group may be only a fragment of its pathway.

reaction | equation | compartment | EC | gene rule | PMID
L-aspartate-4-semialdehyde hydro-lyase [adding pyruvate and cyclizing; (2S,4S)-4-hydroxy-2,3,4,5-tetrahydrodipicolinate-forming] | Pyruvate + L-Aspartate4-semialdehyde -> H2O + H+ + (2S,4S)-4-Hydroxy-2,3,4,5-tetrahydrodipicolinate | cytosol | 4.3.3.7 | bin7.fa_assembly.RAST.CDS.1078 and bin7.fa_assembly.RAST.CDS.917_mRNA and bin7.fa_assembly.RAST.CDS.1169_mRNA and bin7.fa_assembly.RAST.CDS.1078_mRNA and bin7.fa_assembly.RAST.CDS.917 and bin7.fa_assembly.RAST.CDS.1169 | -
rxn03012 | L-2-Amino-6-oxopimelate -> H2O + H+ + tetrahydrodipicolinate | cytosol | 3.5.99.- | - | -
Acetyl-CoA:L-2,3,4,5-tetrahydrodipicolinate N2-acetyltransferase | H2O + Acetyl-CoA + tetrahydrodipicolinate -> CoA + L-2-Acetamido-6-oxopimelate | cytosol | 2.3.1.89 | - | -
Acetyl-L,L-diaminopimelate aminotransferase | L-2-Acetamido-6-oxopimelate + L-Glutamate -> N-acetyl-LL-2,6-diaminopimelate + 2-Oxoglutarate | cytosol | 2.6.1.- | - | -
N6-Acetyl-LL-2,6-diaminoheptanedioate amidohydrolase | H2O + N-acetyl-LL-2,6-diaminopimelate -> Acetate + LL-2,6-Diaminopimelate | cytosol | 3.5.1.47 | - | -
LL-2,6-Diaminoheptanedioate 2-epimerase | LL-2,6-Diaminopimelate <-> meso-2,6-Diaminopimelate | cytosol | 5.1.1.7 | bin7.fa_assembly.RAST.CDS.1337_mRNA and bin7.fa_assembly.RAST.CDS.1337 | -
UDP-N-acetylmuramoyl-L-alanyl-D-glutamate:(L)-meso-2,6-diaminoheptanedioate gamma-ligase (ADP-forming) | UDP-N-acetylmuramoyl-L-alanyl-D-glutamate + ATP + meso-2,6-Diaminopimelate -> ADP + Phosphate + H+ + UDP-N-acetylmuramoyl-L-alanyl-D-gamma-glutamyl-meso-2-6-diaminopimelate | cytosol | 6.3.2.13 | - | -
UDP-N-acetylmuramoyl-L-alanyl-D-glutamyl-meso-2,6-diaminoheptanedioate:D-alanyl-D-alanine ligase(ADP-forming) | ATP + Ala-Ala + UDP-N-acetylmuramoyl-L-alanyl-D-gamma-glutamyl-meso-2-6-diaminopimelate -> ADP + Phosphate + H+ + UDP-N-acetylmuramoyl-L-alanyl-D-glutamyl-6-carboxy-L-lysyl-D-alanyl- D-alanine | cytosol | 6.3.2.10, 6.3.2.15 | bin7.fa_assembly.RAST.CDS.802_mRNA and bin7.fa_assembly.RAST.CDS.802 | -
meso-2,6-diaminoheptanedioate carboxy-lyase (L-lysine-forming) | H+ + meso-2,6-Diaminopimelate -> CO2 + L-Lysine | cytosol | 4.1.1.20 | - | -
2,3,4,5-Tetrahydrodipicolinate:NADP+ oxidoreductase | NADPH + H+ + Dihydrodipicolinate -> NADP + tetrahydrodipicolinate | cytosol | 1.3.1.26 | - | -